# Cardiolipin Biosynthesis CL(12:0/i-12:0/14:0/i-19:0) (PW268859)

Organism: Mus musculus
Category: Metabolic
Propagated by homology from PW194369

## Description
Cardiolipin (CL) is an important component of the inner mitochondrial membrane where it constitutes about 20% of the total lipid composition. It is essential for the optimal function of numerous enzymes that are involved in mitochondrial energy metabolism (Wikipedia). Cardiolipin biosynthesis occurs mainly in the mitochondria, but there also exists an alternative synthesis route for CDP-diacylglycerol that takes place in the endoplasmic reticulum. This second route may supplement this pathway. All membrane-localized enzymes are coloured dark green in the image. First, dihydroxyacetone phosphate (or glycerone phosphate) from glycolysis is used by the cytosolic enzyme glycerol-3-phosphate dehydrogenase [NAD(+)] to synthesize sn-glycerol 3-phosphate. Second, the mitochondrial outer membrane enzyme glycerol-3-phosphate acyltransferase esterifies an acyl-group to the sn-1 position of sn-glycerol 3-phosphate to form 1-acyl-sn-glycerol 3-phosphate (lysophosphatidic acid or LPA). Third, the enzyme 1-acyl-sn-glycerol-3-phosphate acyltransferase converts LPA into phosphatidic acid (PA or 1,2-diacyl-sn-glycerol 3-phosphate) by esterifying an acyl-group to the sn-2 position of the glycerol backbone. PA is then transferred to the inner mitochondrial membrane to continue cardiolipin synthesis. Fourth, magnesium-dependent phosphatidate cytidylyltransferase catalyzes the conversion of PA into CDP-diacylglycerol. Fifth, CDP-diacylglycerol--glycerol-3-phosphate 3-phosphatidyltransferase synthesizes phosphatidylglycerophosphate (PGP). Sixth, phosphatidylglycerophosphatase and protein-tyrosine phosphatase dephosphorylates PGP to form phosphatidylglycerol (PG). Last, cardiolipin synthase catalyzes the synthesis of cardiolipin by transferring a phosphatidyl group from a second CDP-diacylglycerol to PG. It requires a divalent metal cation cofactor.

## Proteins
Glycerol-3-phosphate dehydrogenase [NAD(+)], cytoplasmic (Gpd1, P13707); Glycerol-3-phosphate dehydrogenase [NAD(+)], cytoplasmic (Gpd1, Q5DTS5); 1-Acyl-sn-glycerol-3-phosphate acyltransferase epsilon (Agpat5, Q9D1E8); 1-acyl-sn-glycerol-3-phosphate acyltransferase epsilon (Agpat5, Q8CGN6); Phosphatidate cytidylyltransferase 2 (Cds2, Q99L43); Phosphatidate cytidylyltransferase 2 (Cds2, Q6NSU1); CDP-diacylglycerol--glycerol-3-phosphate 3-phosphatidyltransferase, mitochondrial (Pgs1, Q8BHF7); CDP-diacylglycerol--glycerol-3-phosphate 3-phosphatidyltransferase, mitochondrial (Pgs1, Q8R4R7); Phosphatidylglycerophosphatase and protein-tyrosine phosphatase 1 (Ptpmt1, Q66GT5); Phosphatidylglycerophosphatase and protein-tyrosine phosphatase 1 (Ptpmt1, Q9D622); Glycerol-3-phosphate acyltransferase; Cardiolipin synthase

## Genes in the diagram
Gpam, Crls1

## Metabolites
Coenzyme A; Cytidine monophosphate; Cytidine triphosphate; Dihydroxyacetone phosphate; Glycerol 3-phosphate; Hydrogen Ion; Isododecanoyl-CoA; Lauroyl-CoA; LysoPA(12:0/0:0); NAD; NADH; PG(16:0/16:0); Phosphate; Pyrophosphate; Water

## Reactions among these elements
1. Dihydroxyacetone phosphate + NADH => Glycerol 3-phosphate + NAD; catalysed by Glycerol-3-phosphate dehydrogenase [NAD(+)], cytoplasmic (Gpd1)
2. Lauroyl-CoA + Glycerol 3-phosphate => Coenzyme A + LysoPA(12:0/0:0); catalysed by Glycerol-3-phosphate acyltransferase (Gpam), glycerol-3-phosphate acyltransferase